Cardiolipin Biosynthesis CL(10:0/11:0/13:0/17:0) (SMP0175939, PW177631)

Organism: Homo sapiens
Category: Metabolic

Reactions among these elements
1. Dihydroxyacetone phosphate + NADH => Glycerol 3-phosphate + NAD; catalysed by Glycerol-3-phosphate dehydrogenase [NAD(+)], cytoplasmic (GPD1)
2. Decanoyl-CoA + Glycerol 3-phosphate => Coenzyme A + LysoPA(10:0/0:0); catalysed by Glycerol-3-phosphate acyltransferase (GPAM), glycerol-3-phosphate acyltransferase

Proteins
Glycerol-3-phosphate dehydrogenase [NAD(+)], cytoplasmic (GPD1, P21695); 1-Acyl-sn-glycerol-3-phosphate acyltransferase epsilon (AGPAT5, Q9NUQ2); Phosphatidate cytidylyltransferase 2 (CDS2, O95674); CDP-diacylglycerol--glycerol-3-phosphate 3-phosphatidyltransferase, mitochondrial (PGS1, Q32NB8); Phosphatidylglycerophosphatase and protein-tyrosine phosphatase 1 (PTPMT1, Q8WUK0); Cardiolipin synthase (CRLS1, Q9UJA2); Glycerol-3-phosphate acyltransferase

Genes in the diagram
GPAM

Metabolites
Coenzyme A; Cytidine monophosphate; Cytidine triphosphate; Decanoyl-CoA; Dihydroxyacetone phosphate; Glycerol 3-phosphate; Hydrogen Ion; LysoPA(10:0/0:0); NAD; NADH; PG(16:0/16:0); Phosphate; Pyrophosphate; Undecanoyl-CoA; Water

Description
Cardiolipin (CL) is an important component of the inner mitochondrial membrane where it constitutes about 20% of the total lipid composition. It is essential for the optimal function of numerous enzymes that are involved in mitochondrial energy metabolism (Wikipedia). Cardiolipin biosynthesis occurs mainly in the mitochondria, but there also exists an alternative synthesis route for CDP-diacylglycerol that takes place in the endoplasmic reticulum. This second route may supplement this pathway. All membrane-localized enzymes are coloured dark green in the image. First, dihydroxyacetone phosphate (or glycerone phosphate) from glycolysis is used by the cytosolic enzyme glycerol-3-phosphate dehydrogenase [NAD(+)] to synthesize sn-glycerol 3-phosphate. Second, the mitochondrial outer membrane enzyme glycerol-3-phosphate acyltransferase esterifies an acyl-group to the sn-1 position of sn-glycerol 3-phosphate to form 1-acyl-sn-glycerol 3-phosphate (lysophosphatidic acid or LPA). Third, the enzyme 1-acyl-sn-glycerol-3-phosphate acyltransferase converts LPA into phosphatidic acid (PA or 1,2-diacyl-sn-glycerol 3-phosphate) by esterifying an acyl-group to the sn-2 position of the glycerol backbone. PA is then transferred to the inner mitochondrial membrane to continue cardiolipin synthesis. Fourth, magnesium-dependent phosphatidate cytidylyltransferase catalyzes the conversion of PA into CDP-diacylglycerol. Fifth, CDP-diacylglycerol--glycerol-3-phosphate 3-phosphatidyltransferase synthesizes phosphatidylglycerophosphate (PGP). Sixth, phosphatidylglycerophosphatase and protein-tyrosine phosphatase dephosphorylates PGP to form phosphatidylglycerol (PG). Last, cardiolipin synthase catalyzes the synthesis of cardiolipin by transferring a phosphatidyl group from a second CDP-diacylglycerol to PG. It requires a divalent metal cation cofactor.

References
PMID 16678169, PMID 21173190, PMID 22409430, PMID 18238778, PMID 24549054, PMID 7772607, PMID 14702039, PMID 17974005